Stanieria-Cyanosphaera (paromita98/RECONSTRUCTION-OF-GENOME-SCALE-METABOLIC-MODEL): tRNA charging
Organism: Stanieria cyanosphaera
20 reactions and 21 genes.

reaction | equation | compartment | EC | gene rule | PMID
rxn06280_c0: L-Tyrosine:tRNA(Tyr) ligase (AMP-forming) | ATP + L-Tyrosine + tRNA(Tyr) <=> PPi + H+ + AMP + L-Tyrosyl-tRNA(Tyr) | cytosol | 6.1.1.1 | NC_019748_1_3886714_3887913 | -
rxn06300_c0: L-Alanine:tRNA(Ala) ligase (AMP-forming) | ATP + L-Alanine + tRNA(Ala) <=> PPi + H+ + AMP + L-Alanyl-tRNA | cytosol | 6.1.1.7 | NC_019748_1_420053_422692 | -
rxn06432_c0: L-Arginine:tRNA(Arg) ligase (AMP-forming) | ATP + L-Arginine + tRNA(Arg) <=> PPi + H+ + AMP + L-Arginyl-tRNA | cytosol | 6.1.1.19 | NC_019748_1_4306486_4304765 | -
rxn06434_c0: L-Asparagine:tRNA(Asn) ligase (AMP-forming) | ATP + L-Asparagine + tRNA(Asn) <=> PPi + H+ + AMP + Asn-tRNA(Asn) | cytosol | 6.1.1.22 | NC_019748_1_501038_499695 | -
rxn06435_c0: L-Cysteine:tRNA(Cys) ligase (AMP-forming) | ATP + L-Cysteine + tRNA(Cys) <=> PPi + H+ + AMP + L-Cysteinyl-tRNA(Cys) | cytosol | 6.1.1.16 | NC_019748_1_4063634_4062186 | -
rxn06437_c0: L-Glutamine:tRNA(Gln) ligase (AMP-forming) | ATP + L-Glutamine + tRNA(Gln) <=> PPi + H+ + AMP + Gln-tRNA(Gln) | cytosol | 6.1.1.18 | - | -
rxn06438_c0: Glycine:tRNA(Gly) ligase (AMP-forming) | ATP + Glycine + tRNA(Gly) => PPi + H+ + AMP + Glycyl-tRNA(Gly) | cytosol | 6.1.1.14 | NC_019748_1_2951232_2949100 and NC_019748_1_453350_454213 | -
rxn06439_c0: L-Histidine:tRNA(His) ligase (AMP-forming) | ATP + L-Histidine + tRNA(His) <=> PPi + H+ + AMP + L-Histidyl-tRNA(His) | cytosol | 6.1.1.21 | NC_019748_1_107438_106194 | -
rxn06440_c0: L-Isoleucine:tRNA(Ile) ligase (AMP-forming) | ATP + L-Isoleucine + tRNA(Ile) => PPi + H+ + AMP + L-Isoleucyl-tRNA(Ile) | cytosol | 6.1.1.5 | NC_019748_1_1523306_1526020 or NC_019748_1_77797_80652 | -
rxn06441_c0: L-Leucine:tRNA(Leu) ligase (AMP-forming) | ATP + L-Leucine + tRNA(Leu) <=> PPi + H+ + AMP + L-Leucyl-tRNA | cytosol | 6.1.1.4 | NC_019748_1_2041635_2044172 | -
rxn06443_c0: L-Methionine:tRNAMet ligase (AMP-forming) | ATP + L-Methionine + tRNA(Met) <=> PPi + H+ + AMP + L-Methionyl-tRNA | cytosol | 6.1.1.10 | NC_019748_1_61544_63100 | -
rxn06444_c0: L-Phenylalanine:tRNA(Ala) ligase (AMP-forming) | ATP + L-Phenylalanine + tRNA(Phe) <=> PPi + H+ + AMP + L-Phenylalanyl-tRNA(Phe) | cytosol | 6.1.1.20 | NC_019748_1_1591087_1590107 and NC_019748_1_4536052_4533620 | -
rxn06445_c0: L-Proline:tRNA(Pro) ligase (AMP-forming) | ATP + L-Proline + tRNA(Pro) <=> PPi + 2 H+ + AMP + L-Prolyl-tRNA(Pro) | cytosol | 6.1.1.15 | NC_019748_1_4006485_4004728 | -
rxn06446_c0: L-Serine:tRNA(Ser) ligase (AMP-forming) | ATP + L-Serine + tRNA(Ser) <=> PPi + 2 H+ + AMP + L-Seryl-tRNA(Ser) | cytosol | 6.1.1.11 | NC_019748_1_2222946_2221666 | -
rxn06447_c0: L-Threonine:tRNA(Thr) ligase (AMP-forming) | ATP + L-Threonine + tRNA(Thr) <=> PPi + 2 H+ + AMP + L-Threonyl-tRNA(Thr) | cytosol | 6.1.1.3 | NC_019748_1_66074_67861 | -
rxn06448_c0: L-Tryptophan -tRNA(Trp) ligase (AMP-forming) | ATP + L-Tryptophan + tRNA(Trp) => PPi + H+ + AMP + L-Tryptophanyl-tRNA(Trp) | cytosol | 6.1.1.2 | NC_019748_1_2637117_2638100 | -
rxn06449_c0: L-Valine:tRNAVal ligase (AMP-forming) | ATP + L-Valine + tRNA(Val) <=> PPi + H+ + AMP + L-Valyl-tRNA(Val) | cytosol | 6.1.1.9 | NC_019748_1_1523306_1526020 or NC_019748_1_77797_80652 | -
rxn06936_c0: L-Aspartate:tRNA(Asp) ligase (AMP-forming) | ATP + L-Aspartate + tRNA(Asp) <=> PPi + H+ + AMP + L-Aspartyl-tRNA(Asp) | cytosol | 6.1.1.23 | NC_019748_1_1476722_1474947 | -
rxn06937_c0: L-Glutamate:tRNA(Glu) ligase (AMP-forming) | ATP + L-Glutamate + tRNA-Glu => PPi + H+ + AMP + L-Glutamyl-tRNA-Glu | cytosol | 6.1.1.17 | NC_019748_1_935590_934232 | -
rxn08857_c0: Lysyl-tRNA synthetase | ATP + L-Lysine + tRNA(Lys) <=> PPi + H+ + AMP + L-Lysine-tRNA (Lys) | cytosol | 6.1.1.6 | NC_019748_1_2603873_2605360 | -

Genes: NC_019748_1_3886714_3887913, NC_019748_1_420053_422692, NC_019748_1_4306486_4304765, NC_019748_1_501038_499695, NC_019748_1_4063634_4062186, NC_019748_1_2951232_2949100, NC_019748_1_453350_454213, NC_019748_1_107438_106194, NC_019748_1_1523306_1526020, NC_019748_1_77797_80652, NC_019748_1_2041635_2044172, NC_019748_1_61544_63100, NC_019748_1_1591087_1590107, NC_019748_1_4536052_4533620, NC_019748_1_4006485_4004728, NC_019748_1_2222946_2221666, NC_019748_1_66074_67861, NC_019748_1_2637117_2638100, NC_019748_1_1476722_1474947, NC_019748_1_935590_934232, NC_019748_1_2603873_2605360